Cardiolipin Biosynthesis CL(22:5(7Z,10Z,13Z,16Z,19Z)/18:0/18:4(6Z,9Z,12Z,15Z)/22:6(4Z,7Z,10Z,13Z,16Z,19Z)) (SMP0239143)

Organism: Homo sapiens
Category: Metabolite Pathway / Metabolic

Summary
Cardiolipin (CL) is an important component of the inner mitochondrial membrane where it constitutes about 20% of the total lipid composition. It is essential for the optimal function of numerous enzymes that are involved in mitochondrial energy metabolism (Wikipedia). Cardiolipin biosynthesis occurs mainly in the mitochondria, but there also exists an alternative synthesis route for CDP-diacylglycerol that takes place in the endoplasmic reticulum. This second route may supplement this pathway. All membrane-localized enzymes are coloured dark green in the image. First, dihydroxyacetone phosphate (or glycerone phosphate) from glycolysis is used by the cytosolic enzyme glycerol-3-phosphate dehydrogenase [NAD(+)] to synthesize sn-glycerol 3-phosphate. Second, the mitochondrial outer membrane enzyme glycerol-3-phosphate acyltransferase esterifies an acyl-group to the sn-1 position of sn-glycerol 3-phosphate to form 1-acyl-sn-glycerol 3-phosphate (lysophosphatidic acid or LPA). Third, the enzyme 1-acyl-sn-glycerol-3-phosphate acyltransferase converts LPA into phosphatidic acid (PA or 1,2-diacyl-sn-glycerol 3-phosphate) by esterifying an acyl-group to the sn-2 position of the glycerol backbone. PA is then transferred to the inner mitochondrial membrane to continue cardiolipin synthesis. Fourth, magnesium-dependent phosphatidate cytidylyltransferase catalyzes the conversion of PA into CDP-diacylglycerol. Fifth, CDP-diacylglycerol--glycerol-3-phosphate 3-phosphatidyltransferase synthesizes phosphatidylglycerophosphate (PGP). Sixth, phosphatidylglycerophosphatase and protein-tyrosine phosphatase dephosphorylates PGP to form phosphatidylglycerol (PG). Last, cardiolipin synthase catalyzes the synthesis of cardiolipin by transferring a phosphatidyl group from a second CDP-diacylglycerol to PG. It requires a divalent metal cation cofactor.

Proteins
Glycerol-3-phosphate dehydrogenase [NAD(+)], cytoplasmic (GPD1, P21695); 1-Acyl-sn-glycerol-3-phosphate acyltransferase epsilon (AGPAT5, Q9NUQ2); Phosphatidate cytidylyltransferase 2 (CDS2, O95674); CDP-diacylglycerol--glycerol-3-phosphate 3-phosphatidyltransferase, mitochondrial (PGS1, Q32NB8); Phosphatidylglycerophosphatase and protein-tyrosine phosphatase 1 (PTPMT1, Q8WUK0); Cardiolipin synthase (CRLS1, Q9UJA2); Glycerol-3-phosphate acyltransferase

Genes in the diagram
GPAM

Metabolites
CDP-DG(22:5(7Z,10Z,13Z,16Z,19Z)/18:0); Clupanodonoyl-CoA; Coenzyme A; Cytidine monophosphate; Cytidine triphosphate; Dihydroxyacetone phosphate; Glycerol 3-phosphate; Hydrogen Ion; LysoPA(22:5(7Z,10Z,13Z,16Z,19Z)/0:0); NAD; NADH; PA(22:5(7Z,10Z,13Z,16Z,19Z)/18:0); PG(16:0/16:0); PGP(22:5(7Z,10Z,13Z,16Z,19Z)/18:0); Phosphate; Pyrophosphate; Stearoyl-CoA; Water

Reactions among these elements
1. Dihydroxyacetone phosphate + NADH => Glycerol 3-phosphate + NAD; catalysed by Glycerol-3-phosphate dehydrogenase [NAD(+)], cytoplasmic (GPD1)
2. Clupanodonoyl-CoA + Glycerol 3-phosphate => Coenzyme A + LysoPA(22:5(7Z,10Z,13Z,16Z,19Z)/0:0); catalysed by Glycerol-3-phosphate acyltransferase (GPAM)
3. LysoPA(22:5(7Z,10Z,13Z,16Z,19Z)/0:0) + Stearoyl-CoA => PA(22:5(7Z,10Z,13Z,16Z,19Z)/18:0) + Coenzyme A; catalysed by 1-Acyl-sn-glycerol-3-phosphate acyltransferase epsilon (AGPAT5)
4. Cytidine triphosphate + PA(22:5(7Z,10Z,13Z,16Z,19Z)/18:0) => Pyrophosphate + CDP-DG(22:5(7Z,10Z,13Z,16Z,19Z)/18:0); catalysed by Phosphatidate cytidylyltransferase 2 (CDS2)
5. CDP-DG(22:5(7Z,10Z,13Z,16Z,19Z)/18:0) + Glycerol 3-phosphate => PGP(22:5(7Z,10Z,13Z,16Z,19Z)/18:0) + Cytidine monophosphate; catalysed by CDP-diacylglycerol--glycerol-3-phosphate 3-phosphatidyltransferase, mitochondrial (PGS1)

References
PMID 16678169, PMID 21173190, PMID 22409430, PMID 18238778, PMID 16460752, PMID 24549054, PMID 7772607, PMID 14702039, PMID 17974005